Fatty acid metabolism - Sulfurimonas autotrophica
KEGG pathway sua01212
Organism: Sulfurimonas autotrophica (Prokaryotes > Bacteria > Campylobacterota > Sulfurimonas)
Projected from a reference pathway through KEGG orthologs, so not all of it need apply to this organism.
Class: Pathway map

[Fatty acid biosynthesis, elongation (module M00083, complete in this genome)]
1. Acetyl-[acyl-carrier protein] + Malonyl-[acyl-carrier protein] => Acetoacetyl-[acp]. Acetyl-[acyl-carrier protein] + Malonyl-[acyl-carrier protein] <=> Acetoacetyl-[acp] + CO2 + Acyl-carrier protein (R04355, EC 2.3.1.179). Catalysed by 3-oxoacyl-[acyl-carrier-protein] synthase II: Saut_0568.
2. Acetoacetyl-[acp] => (3R)-3-Hydroxybutanoyl-[acyl-carrier protein]. (3R)-3-Hydroxybutanoyl-[acyl-carrier protein] + NADP+ <=> Acetoacetyl-[acp] + NADPH + H+ (R04533, EC 1.1.1.100). Catalysed by 3-oxoacyl-[acyl-carrier protein] reductase: Saut_0566.
3. (3R)-3-Hydroxybutanoyl-[acyl-carrier protein] => But-2-enoyl-[acyl-carrier protein]. (3R)-3-Hydroxybutanoyl-[acyl-carrier protein] <=> But-2-enoyl-[acyl-carrier protein] + H2O (R04428, EC 4.2.1.59). Catalysed by 3-hydroxyacyl-[acyl-carrier-protein] dehydratase: Saut_1474.
4. But-2-enoyl-[acyl-carrier protein] => Butyryl-[acp]. Butyryl-[acp] + NAD+ <=> But-2-enoyl-[acyl-carrier protein] + NADH + H+ (R04429, EC 1.3.1.9). Catalysed by enoyl-[acyl-carrier protein] reductase I: Saut_0534. Alternatively: Butyryl-[acp] + NADP+ <=> But-2-enoyl-[acyl-carrier protein] + NADPH + H+ (R04430, EC 1.3.1.10). Catalysed by enoyl-[acyl-carrier protein] reductase I: Saut_0534.
5. Butyryl-[acp] + Malonyl-[acyl-carrier protein] => 3-Oxohexanoyl-[acp]. Butyryl-[acp] + Malonyl-[acyl-carrier protein] <=> 3-Oxohexanoyl-[acp] + CO2 + Acyl-carrier protein (R04952, EC 2.3.1.179). Catalysed by 3-oxoacyl-[acyl-carrier-protein] synthase II: Saut_0568.
6. 3-Oxohexanoyl-[acp] => (3R)-3-Hydroxyhexanoyl-[acyl-carrier protein]. (3R)-3-Hydroxyhexanoyl-[acyl-carrier protein] + NADP+ <=> 3-Oxohexanoyl-[acp] + NADPH + H+ (R04953, EC 1.1.1.100). Catalysed by 3-oxoacyl-[acyl-carrier protein] reductase: Saut_0566.
7. (3R)-3-Hydroxyhexanoyl-[acyl-carrier protein] => trans-Hex-2-enoyl-[acp]. (3R)-3-Hydroxyhexanoyl-[acyl-carrier protein] <=> trans-Hex-2-enoyl-[acp] + H2O (R04954, EC 4.2.1.59). Catalysed by 3-hydroxyacyl-[acyl-carrier-protein] dehydratase: Saut_1474.
8. trans-Hex-2-enoyl-[acp] => Hexanoyl-[acp]. Hexanoyl-[acp] + NAD+ <=> trans-Hex-2-enoyl-[acp] + NADH + H+ (R04955, EC 1.3.1.9). Catalysed by enoyl-[acyl-carrier protein] reductase I: Saut_0534. Alternatively: Hexanoyl-[acp] + NADP+ <=> trans-Hex-2-enoyl-[acp] + NADPH + H+ (R04956, EC 1.3.1.10). Catalysed by enoyl-[acyl-carrier protein] reductase I: Saut_0534.
9. Hexanoyl-[acp] + Malonyl-[acyl-carrier protein] => 3-Oxooctanoyl-[acp]. Hexanoyl-[acp] + Malonyl-[acyl-carrier protein] <=> 3-Oxooctanoyl-[acp] + CO2 + Acyl-carrier protein (R04957, EC 2.3.1.179). Catalysed by 3-oxoacyl-[acyl-carrier-protein] synthase II: Saut_0568.
10. 3-Oxooctanoyl-[acp] => (3R)-3-Hydroxyoctanoyl-[acyl-carrier protein]. (3R)-3-Hydroxyoctanoyl-[acyl-carrier protein] + NADP+ <=> 3-Oxooctanoyl-[acp] + NADPH + H+ (R04536, EC 1.1.1.100). Catalysed by 3-oxoacyl-[acyl-carrier protein] reductase: Saut_0566.
11. (3R)-3-Hydroxyoctanoyl-[acyl-carrier protein] => trans-Oct-2-enoyl-[acp]. (3R)-3-Hydroxyoctanoyl-[acyl-carrier protein] <=> trans-Oct-2-enoyl-[acp] + H2O (R04537, EC 4.2.1.59). Catalysed by 3-hydroxyacyl-[acyl-carrier-protein] dehydratase: Saut_1474.
12. trans-Oct-2-enoyl-[acp] => Octanoyl-[acp]. Octanoyl-[acp] + NAD+ <=> trans-Oct-2-enoyl-[acp] + NADH + H+ (R04958, EC 1.3.1.9). Catalysed by enoyl-[acyl-carrier protein] reductase I: Saut_0534. Alternatively: Octanoyl-[acp] + NADP+ <=> trans-Oct-2-enoyl-[acp] + NADPH + H+ (R04959, EC 1.3.1.10). Catalysed by enoyl-[acyl-carrier protein] reductase I: Saut_0534.
13. Octanoyl-[acp] + Malonyl-[acyl-carrier protein] => 3-Oxodecanoyl-[acp]. Octanoyl-[acp] + Malonyl-[acyl-carrier protein] <=> 3-Oxodecanoyl-[acp] + CO2 + Acyl-carrier protein (R04960, EC 2.3.1.179). Catalysed by 3-oxoacyl-[acyl-carrier-protein] synthase II: Saut_0568.
14. 3-Oxodecanoyl-[acp] => (3R)-3-Hydroxydecanoyl-[acyl-carrier protein]. (3R)-3-Hydroxydecanoyl-[acyl-carrier protein] + NADP+ <=> 3-Oxodecanoyl-[acp] + NADPH (R04534, EC 1.1.1.100). Catalysed by 3-oxoacyl-[acyl-carrier protein] reductase: Saut_0566.
15. (3R)-3-Hydroxydecanoyl-[acyl-carrier protein] => trans-Dec-2-enoyl-[acp]. (3R)-3-Hydroxydecanoyl-[acyl-carrier protein] <=> trans-Dec-2-enoyl-[acp] + H2O (R04535, EC 4.2.1.59). Catalysed by 3-hydroxyacyl-[acyl-carrier-protein] dehydratase: Saut_1474.
16. trans-Dec-2-enoyl-[acp] => Decanoyl-[acp]. Decanoyl-[acp] + NAD+ <=> trans-Dec-2-enoyl-[acp] + NADH + H+ (R04961, EC 1.3.1.9). Catalysed by enoyl-[acyl-carrier protein] reductase I: Saut_0534. Alternatively: Decanoyl-[acp] + NADP+ <=> trans-Dec-2-enoyl-[acp] + NADPH + H+ (R04962, EC 1.3.1.10). Catalysed by enoyl-[acyl-carrier protein] reductase I: Saut_0534.
17. Decanoyl-[acp] + Malonyl-[acyl-carrier protein] => 3-Oxododecanoyl-[acp]. Decanoyl-[acp] + Malonyl-[acyl-carrier protein] <=> 3-Oxododecanoyl-[acp] + CO2 + Acyl-carrier protein (R04963, EC 2.3.1.179). Catalysed by 3-oxoacyl-[acyl-carrier-protein] synthase II: Saut_0568.
18. 3-Oxododecanoyl-[acp] => (3R)-3-Hydroxydodecanoyl-[acyl-carrier protein]. (3R)-3-Hydroxydodecanoyl-[acyl-carrier protein] + NADP+ <=> 3-Oxododecanoyl-[acp] + NADPH + H+ (R04964, EC 1.1.1.100). Catalysed by 3-oxoacyl-[acyl-carrier protein] reductase: Saut_0566.
19. (3R)-3-Hydroxydodecanoyl-[acyl-carrier protein] => trans-Dodec-2-enoyl-[acp]. (3R)-3-Hydroxydodecanoyl-[acyl-carrier protein] <=> trans-Dodec-2-enoyl-[acp] + H2O (R04965, EC 4.2.1.59). Catalysed by 3-hydroxyacyl-[acyl-carrier-protein] dehydratase: Saut_1474.
20. trans-Dodec-2-enoyl-[acp] => Dodecanoyl-[acyl-carrier protein]. Dodecanoyl-[acyl-carrier protein] + NAD+ <=> trans-Dodec-2-enoyl-[acp] + NADH + H+ (R04724, EC 1.3.1.9). Catalysed by enoyl-[acyl-carrier protein] reductase I: Saut_0534. Alternatively: Dodecanoyl-[acyl-carrier protein] + NADP+ <=> trans-Dodec-2-enoyl-[acp] + NADPH + H+ (R04725, EC 1.3.1.10). Catalysed by enoyl-[acyl-carrier protein] reductase I: Saut_0534.
21. Dodecanoyl-[acyl-carrier protein] + Malonyl-[acyl-carrier protein] => 3-Oxotetradecanoyl-[acp]. Dodecanoyl-[acyl-carrier protein] + Malonyl-[acyl-carrier protein] <=> 3-Oxotetradecanoyl-[acp] + CO2 + Acyl-carrier protein (R04726, EC 2.3.1.179). Catalysed by 3-oxoacyl-[acyl-carrier-protein] synthase II: Saut_0568.
22. 3-Oxotetradecanoyl-[acp] => (3R)-3-Hydroxytetradecanoyl-[acyl-carrier protein]. (3R)-3-Hydroxytetradecanoyl-[acyl-carrier protein] + NADP+ <=> 3-Oxotetradecanoyl-[acp] + NADPH + H+ (R04566, EC 1.1.1.100). Catalysed by 3-oxoacyl-[acyl-carrier protein] reductase: Saut_0566.
23. (3R)-3-Hydroxytetradecanoyl-[acyl-carrier protein] => trans-Tetradec-2-enoyl-[acp]. (3R)-3-Hydroxytetradecanoyl-[acyl-carrier protein] <=> trans-Tetradec-2-enoyl-[acp] + H2O (R04568, EC 4.2.1.59). Catalysed by 3-hydroxyacyl-[acyl-carrier-protein] dehydratase: Saut_1474.
24. trans-Tetradec-2-enoyl-[acp] => Tetradecanoyl-[acp]. Tetradecanoyl-[acp] + NAD+ <=> trans-Tetradec-2-enoyl-[acp] + NADH + H+ (R04966, EC 1.3.1.9). Catalysed by enoyl-[acyl-carrier protein] reductase I: Saut_0534. Alternatively: Tetradecanoyl-[acp] + NADP+ <=> trans-Tetradec-2-enoyl-[acp] + NADPH + H+ (R04967, EC 1.3.1.10). Catalysed by enoyl-[acyl-carrier protein] reductase I: Saut_0534.
25. Tetradecanoyl-[acp] + Malonyl-[acyl-carrier protein] => 3-Oxohexadecanoyl-[acp]. Tetradecanoyl-[acp] + Malonyl-[acyl-carrier protein] <=> 3-Oxohexadecanoyl-[acp] + CO2 + Acyl-carrier protein (R04968, EC 2.3.1.179). Catalysed by 3-oxoacyl-[acyl-carrier-protein] synthase II: Saut_0568.
26. 3-Oxohexadecanoyl-[acp] => (3R)-3-Hydroxypalmitoyl-[acyl-carrier protein]. (3R)-3-Hydroxypalmitoyl-[acyl-carrier protein] + NADP+ <=> 3-Oxohexadecanoyl-[acp] + NADPH + H+ (R04543, EC 1.1.1.100). Catalysed by 3-oxoacyl-[acyl-carrier protein] reductase: Saut_0566.
27. (3R)-3-Hydroxypalmitoyl-[acyl-carrier protein] => trans-Hexadec-2-enoyl-[acp]. (3R)-3-Hydroxypalmitoyl-[acyl-carrier protein] <=> trans-Hexadec-2-enoyl-[acp] + H2O (R04544, EC 4.2.1.59). Catalysed by 3-hydroxyacyl-[acyl-carrier-protein] dehydratase: Saut_1474.
28. trans-Hexadec-2-enoyl-[acp] => Hexadecanoyl-[acp]. Hexadecanoyl-[acp] + NAD+ <=> trans-Hexadec-2-enoyl-[acp] + NADH + H+ (R04969, EC 1.3.1.9). Catalysed by enoyl-[acyl-carrier protein] reductase I: Saut_0534. Alternatively: Hexadecanoyl-[acp] + NADP+ <=> trans-Hexadec-2-enoyl-[acp] + NADPH + H+ (R04970, EC 1.3.1.10). Catalysed by enoyl-[acyl-carrier protein] reductase I: Saut_0534.

[Fatty acid biosynthesis, initiation (module M00082, partly present)]
1. Acetyl-CoA => Malonyl-CoA. ATP + Acetyl-CoA + HCO3- <=> ADP + Orthophosphate + Malonyl-CoA (R00742, EC 6.4.1.2). Catalysed by acetyl-CoA carboxylase carboxyl transferase subunit alpha: Saut_0569; acetyl-CoA carboxylase carboxyl transferase subunit beta: Saut_1051.
2. Malonyl-CoA => Malonyl-[acyl-carrier protein]. Malonyl-CoA + Acyl-carrier protein <=> CoA + Malonyl-[acyl-carrier protein] (R01626, EC 2.3.1.39). Catalysed by [acyl-carrier-protein] S-malonyltransferase: Saut_0786.
3. From the substrate of step 1: Acetyl-CoA => Acetyl-[acyl-carrier protein]. Reaction R01624. No gene is listed for this step.
4. Acetyl-[acyl-carrier protein] + Malonyl-[acyl-carrier protein] => Acetoacetyl-[acp]. Reaction R04355 (Saut_0568), as in step 1 of module M00083.
* Alternative to steps 3-4: Acetyl-CoA + Malonyl-[acyl-carrier protein] => Acetoacetyl-[acp]. Acetyl-CoA + Malonyl-[acyl-carrier protein] <=> Acetoacetyl-[acp] + CoA + CO2 (R10707, EC 2.3.1.180). Catalysed by 3-oxoacyl-[acyl-carrier-protein] synthase III: Saut_0516.

[Further reactions]
* Hexadecanoic acid => Palmitoyl-CoA. ATP + Hexadecanoic acid + CoA <=> AMP + Palmitoyl-CoA + Diphosphate (R01280, EC 6.2.1.3). Catalysed by long-chain-fatty-acid---CoA ligase: Saut_1071.
* Hexadecanoyl-[acp] => 3-Oxostearoyl-[acp]. Hexadecanoyl-[acp] + Malonyl-[acyl-carrier protein] <=> 3-Oxostearoyl-[acp] + Acyl-carrier protein + CO2 (R07762, EC 2.3.1.179). Catalysed by 3-oxoacyl-[acyl-carrier-protein] synthase II: Saut_0568.
* 3-Oxostearoyl-[acp] => (3R)-3-Hydroxyoctadecanoyl-[acyl-carrier protein]. 3-Oxostearoyl-[acp] + NADPH + H+ <=> (3R)-3-Hydroxyoctadecanoyl-[acyl-carrier protein] + NADP+ (R07763, EC 1.1.1.100). Catalysed by 3-oxoacyl-[acyl-carrier protein] reductase: Saut_0566.
* (3R)-3-Hydroxyoctadecanoyl-[acyl-carrier protein] => (2E)-Octadecenoyl-[acp]. (3R)-3-Hydroxyoctadecanoyl-[acyl-carrier protein] <=> (2E)-Octadecenoyl-[acp] + H2O (R07764, EC 2.3.1.-, 4.2.1.-). Catalysed by 3-hydroxyacyl-[acyl-carrier-protein] dehydratase: Saut_1474.
* (2E)-Octadecenoyl-[acp] => Octadecanoyl-[acyl-carrier protein]. (2E)-Octadecenoyl-[acp] + NADH + H+ <=> Octadecanoyl-[acyl-carrier protein] + NAD+ (R07765, EC 1.3.1.9). Catalysed by enoyl-[acyl-carrier protein] reductase I: Saut_0534.

[Modules complete in this genome]
* beta-Oxidation, acyl-CoA synthesis (M00086)
* Fatty acid biosynthesis, elongation (M00083)

[Related pathways]
* Citrate cycle (TCA cycle)
